Metabolic pathways - Rohdeia mirabilis Pla163
KEGG pathway rmj01100
Organism: Rohdeia mirabilis Pla163
Projected from a reference pathway through KEGG orthologs, so not all of it need apply to this organism.
Only part of this genome's gene assignments is listed here.
Class: Pathway map

Reactions
  Fumarate <=> (S)-Malate. (S)-Malate <=> Fumarate + H2O (R01082, EC 4.2.1.2). Catalysed by fumarate hydratase, class II: fumC (Pla163_23370).
  Succinate <=> Succinyl-CoA. ATP + Succinate + CoA <=> ADP + Orthophosphate + Succinyl-CoA (R00405, EC 6.2.1.5). Catalysed by succinyl-CoA synthetase alpha subunit: sucD (Pla163_23310).
  L-Methionine <=> S-Adenosyl-L-methionine. Orthophosphate + Diphosphate + S-Adenosyl-L-methionine <=> ATP + L-Methionine + H2O (R00177, EC 2.5.1.6). Catalysed by S-adenosylmethionine synthetase: metK (Pla163_22790).
  2-(Formamido)-N1-(5'-phosphoribosyl)acetamidine <=> Aminoimidazole ribotide. ATP + 2-(Formamido)-N1-(5'-phosphoribosyl)acetamidine <=> ADP + Orthophosphate + Aminoimidazole ribotide (R04208, EC 6.3.3.1). Catalysed by phosphoribosylformylglycinamidine cyclo-ligase: purM (Pla163_20990).
  Phosphoenolpyruvate <=> Pyruvate. ATP + Pyruvate <=> ADP + Phosphoenolpyruvate (R00200, EC 2.7.1.40). Catalysed by pyruvate kinase: pyk (Pla163_07230).
  GTP <=> 2,5-Diamino-6-(5-phospho-D-ribosylamino)pyrimidin-4(3H)-one. GTP + 4 H2O <=> Formate + 2,5-Diamino-6-(5-phospho-D-ribosylamino)pyrimidin-4(3H)-one + 2 Orthophosphate (R00425, EC 3.5.4.25). Catalysed by 3,4-dihydroxy 2-butanone 4-phosphate synthase / GTP cyclohydrolase II: ribBA (Pla163_35890).
  D-Ribulose 5-phosphate <=> L-3,4-Dihydroxybutan-2-one 4-phosphate. D-Ribulose 5-phosphate <=> L-3,4-Dihydroxybutan-2-one 4-phosphate + Formate (R07281, EC 4.1.99.12). Catalysed by 3,4-dihydroxy 2-butanone 4-phosphate synthase / GTP cyclohydrolase II: ribBA.
  UDP-glucose <=> UDP-glucuronate. UDP-glucose + H2O + 2 NAD+ <=> UDP-glucuronate + 2 NADH + 2 H+ (R00286, EC 1.1.1.22). Catalysed by UDPglucose 6-dehydrogenase: tuaD (Pla163_34500).
  (S)-Dihydroorotate <=> Orotate. (S)-Dihydroorotate + NAD+ <=> Orotate + H+ + NADH (R01869, EC 1.3.1.14). Catalysed by dihydroorotate dehydrogenase electron transfer subunit: pyrK (Pla163_32870); dihydroorotate dehydrogenase (NAD+) catalytic subunit: pyrD (Pla163_22830).
  Orotate + 5-Phospho-alpha-D-ribose 1-diphosphate <=> Orotidine 5'-phosphate. Orotidine 5'-phosphate + Diphosphate <=> Orotate + 5-Phospho-alpha-D-ribose 1-diphosphate (R01870, EC 2.4.2.10). Catalysed by orotate phosphoribosyltransferase: pyrE (Pla163_34090).
  L-Threonine <=> 2-Oxobutanoate. L-Threonine <=> 2-Oxobutanoate + Ammonia (R00996, EC 4.3.1.19). Catalysed by threonine dehydratase: tdcB (Pla163_15430).
  Sedoheptulose 7-phosphate <=> D-glycero-beta-D-manno-Heptose 7-phosphate (R05645, EC 5.3.1.28). Catalysed by D-sedoheptulose 7-phosphate isomerase: gmhA (Pla163_36910).
  L-Serine <=> Pyruvate. L-Serine <=> Pyruvate + Ammonia (R00220, EC 4.3.1.19). Catalysed by threonine dehydratase: tdcB.
  UDP-alpha-D-galactose <=> UDP-glucose. UDP-glucose <=> UDP-alpha-D-galactose (R00291, EC 5.1.3.2). Catalysed by UDP-glucose 4-epimerase: galE (Pla163_20750).
  Sedoheptulose 7-phosphate <=> D-glycero-alpha-D-manno-Heptose 7-phosphate (R09769, EC 5.3.1.28). Catalysed by D-sedoheptulose 7-phosphate isomerase: gmhA.
  Ubiquinone + NADH + H+ => Ubiquinol + NAD+. Ubiquinone + NADH + H+ + 4 H+ <=> Ubiquinol + NAD+ + 4 H+ (R11945, EC 7.1.1.2). Catalysed by NADH-quinone oxidoreductase subunit F: nqo1 (Pla163_03140).
  Phosphoenolpyruvate <=> Pyruvate. Nucleoside triphosphate + Pyruvate <=> NDP + Phosphoenolpyruvate (R02320, EC 2.7.1.40). Catalysed by pyruvate kinase: pyk.
  Itaconate <=> Itaconyl-CoA. ATP + Itaconate + CoA <=> ADP + Orthophosphate + Itaconyl-CoA (R02404, EC 6.2.1.5). Catalysed by succinyl-CoA synthetase alpha subunit: sucD.
  GDP <=> GTP. GTP + Pyruvate <=> GDP + Phosphoenolpyruvate (R00430, EC 2.7.1.40). Catalysed by pyruvate kinase: pyk.
  dATP <=> dADP. dATP + Pyruvate <=> dADP + Phosphoenolpyruvate (R01138, EC 2.7.1.40). Catalysed by pyruvate kinase: pyk.
  dGDP <=> dGTP. dGTP + Pyruvate <=> dGDP + Phosphoenolpyruvate (R01858, EC 2.7.1.40). Catalysed by pyruvate kinase: pyk.
  Cys-Gly <=> Glycine + L-Cysteine. Cys-Gly + H2O <=> L-Cysteine + Glycine (R00899, EC 3.4.11.1). Catalysed by leucyl aminopeptidase: pepA_2 (Pla163_22980).
  R-S-Cysteinylglycine <=> S-Substituted L-cysteine. R-S-Cysteinylglycine + H2O <=> S-Substituted L-cysteine + Glycine (R04951, EC 3.4.11.1). Catalysed by leucyl aminopeptidase: pepA_2.

Other genes on the map
  atpA (Pla163_19750): F-type H+/Na+-transporting ATPase subunit alpha [K02111; EC 7.1.2.2, 7.2.2.1]
  atpC (Pla163_19780): F-type H+-transporting ATPase subunit epsilon [K02114]
